Path2Models BMID000000142114: Glycerophospholipid metabolism
Organism: Mycoplasma gallisepticum (strain F)
7 reactions and 7 genes.
The model assigns no subsystems; reactions are grouped by the KEGG pathway of their KEGG reaction, so a group may be only a fragment of its pathway. Arrows are two-way because the pipeline did not curate directions.

- H(+) + CMP + 3-(3-sn-phosphatidyl)-sn-glycerol 1-phosphate ⇌ a CDP-diacylglycerol + sn-glycerol 3-phosphate(2-) in the intracellular. CDP-diacylglycerol:sn-glycerol-3-phosphate 3-phosphatidyltransferase (EC 2.7.8.5), encoded by MGF_4290.
- H(+) + diphosphate(3-) + a CDP-diacylglycerol ⇌ H(+) + a 1,2-diacylglycerol-3-phosphate + CTP(3-) in the intracellular. CTP:phosphatidate cytidyltransferase (EC 2.7.7.41), encoded by MGF_0658.
- a 1,2-diacylglycerol-3-phosphate + CoA ⇌ 1-acyl-sn-glycerol 3-phosphate + acyl-CoA in the intracellular. acyl-CoA:1-acyl-sn-glycerol-3-phosphate 2-O-acyltransferase (EC 2.3.1.51), encoded by MGF_3101.
- CoA + 1-acyl-sn-glycerol 3-phosphate ⇌ acyl-CoA + sn-glycerol 3-phosphate(2-) in the intracellular. acyl-CoA:sn-glycerol-3-phosphate 1-O-acyltransferase (EC 2.3.1.15), encoded by MGF_2500 or MGF_3221.
- H(+) + NADH(2-) + glycerone phosphate ⇌ sn-glycerol 3-phosphate(2-) + NAD(+) in the intracellular. sn-Glycerol-3-phosphate:NAD+ 2-oxidoreductase (EC 1.1.1.261, 1.1.1.8, 1.1.1.94), encoded by MGF_4048.
- H(+) + NADPH + glycerone phosphate ⇌ NADP(+) + sn-glycerol 3-phosphate(2-) in the intracellular. sn-Glycerol-3-phosphate:NADP+ 2-oxidoreductase (EC 1.1.1.261, 1.1.1.94), encoded by MGF_4048.
- H(+) + sn-glycerol 3-phosphate(2-) + FAD ⇌ H(+) + FADH2 + glycerone phosphate in the intracellular. sn-Glycerol-3-phosphate:(acceptor) 2-oxidoreductase (EC 1.1.5.3, 1.1.99.5), encoded by MGF_0099.